AC (cumbof/muODE): dTDP-sibirosamine biosynthesis
Organism: an organism or community that the file does not name
3 reactions and 3 genes.

1. dTTP:alpha-D-glucose-1-phosphate thymidylyltransferase, EC 2.7.7.24
   Glucose-1-phosphate + TTP <=> PPi + dTDPglucose  (cytosol)
   Genes: CP102254_1_3357
   KEGG R02328; MetaNetX MNXR99846

2. dTDPglucose 4,6-hydro-lyase, EC 4.2.1.46
   dTDPglucose => H2O + dTDP-4-oxo-6-deoxy-D-glucose  (cytosol)
   Genes: CP102254_1_3356
   KEGG R06513; MetaNetX MNXR104761

3. dTDP-4-dehydro-6-deoxy-D-glucose 3,5-epimerase, EC 5.1.3.13
   dTDP-4-oxo-6-deoxy-D-glucose <=> dTDP-4-oxo-L-rhamnose  (cytosol)
   Genes: CP102254_1_3354
   KEGG R06514; MetaNetX MNXR104759

Genes: CP102254_1_3357, CP102254_1_3356, CP102254_1_3354